L-tyrosine biosynthesis II in an organism or community that the file does not name
Subsystem of Core_model_1_0_0_alpha (Subasree514/Flux_Simulations), a genome-scale metabolic model of an organism or community that the file does not name. It holds 4 reactions.

1. CHORISMATEMUT-RXN:Chorismate mutase (CHORISMATEMUT_RXN_p), EC 5.4.99.5
   Chorismate -> Prephenate  (plastid)

2. PREPHENATE_DEHYDROGENASE_NADP_RXN_p
   Prephenate + NADP -> NADPH + CARBON-DIOXIDE + P-HYDROXY-PHENYLPYRUVATE  (plastid)

3. PREPHENATE-TRANSAMINE-RXN:glutamate-prephenate aminotransferase (PREPHENATE_TRANSAMINE_RXN_p), EC 2.6.1.79
   Prephenate + L-Glutamate -> 2-KETOGLUTARATE + L-arogenate  (plastid)

4. RXN-5682:NIL (RXN_5682_p), EC 1.3.1.43
   NADP + L-arogenate -> CARBON-DIOXIDE + NADPH + L-Tyrosine  (plastid)